Terpenoid backbone biosynthesis - Bacillus sp. OxB-1
KEGG pathway baco00900
Organism: Bacillus sp. OxB-1 (Prokaryotes > Bacteria > Bacilli > Bacillus)
Genes are placed on KEGG's reference pathway by orthology. The organism may not use every step.
Class: Metabolism > Metabolism of terpenoids and polyketides

Terpenoids, also known as isoprenoids, are a large class of natural products consisting of isoprene (C5) units. There are two biosynthetic pathways, the mevalonate pathway and the non-mevalonate pathway or the MEP/DOXP pathway, for the terpenoid building blocks: isopentenyl diphosphate (IPP) and dimethylallyl diphosphate (DMAPP). The action of prenyltransferases then generates higher-order building blocks: geranyl diphosphate (GPP), farsenyl diphosphate (FPP), and geranylgeranyl diphosphate (GGPP), which are the precursors of monoterpenoids (C10), sesquiterpenoids (C15), and diterpenoids (C20), respectively. Condensation of these building blocks gives rise to the precursors of sterols (C30) and carotenoids (C40). The MEP/DOXP pathway is absent in higher animals and fungi, but in green plants the MEP/DOXP and mevalonate pathways co-exist in separate cellular compartments. The MEP/DOXP pathway, operating in the plastids, is responsible for the formation of essential oil monoterpenes and linalyl acetate, some sesquiterpenes, diterpenes, and carotenoids and phytol. The mevalonate pathway, operating in the cytosol, gives rise to triterpenes, sterols, and most sesquiterpenes.

C5 isoprenoid biosynthesis, non-mevalonate pathway (module M00096, complete in this genome):
1) D-Glyceraldehyde 3-phosphate + Pyruvate <=> 1-Deoxy-D-xylulose 5-phosphate. Pyruvate + D-Glyceraldehyde 3-phosphate <=> 1-Deoxy-D-xylulose 5-phosphate + CO2 (R05636, EC 2.2.1.7). Catalysed by 1-deoxy-D-xylulose-5-phosphate synthase: OXB_2743.
2) 1-Deoxy-D-xylulose 5-phosphate => 2-C-Methyl-D-erythritol 4-phosphate. 2-C-Methyl-D-erythritol 4-phosphate + NADP+ <=> 1-Deoxy-D-xylulose 5-phosphate + NADPH + H+ (R05688, EC 1.1.1.267). Catalysed by 1-deoxy-D-xylulose-5-phosphate reductoisomerase: OXB_2080.
3) 2-C-Methyl-D-erythritol 4-phosphate => 4-(Cytidine 5'-diphospho)-2-C-methyl-D-erythritol. 2-C-Methyl-D-erythritol 4-phosphate + CTP <=> 4-(Cytidine 5'-diphospho)-2-C-methyl-D-erythritol + Diphosphate (R05633, EC 2.7.7.60). Catalysed by 2-C-methyl-D-erythritol 4-phosphate cytidylyltransferase: OXB_0733.
4) 4-(Cytidine 5'-diphospho)-2-C-methyl-D-erythritol => 2-Phospho-4-(cytidine 5'-diphospho)-2-C-methyl-D-erythritol. 4-(Cytidine 5'-diphospho)-2-C-methyl-D-erythritol + ATP <=> 2-Phospho-4-(cytidine 5'-diphospho)-2-C-methyl-D-erythritol + ADP (R05634, EC 2.7.1.148). Catalysed by 4-diphosphocytidyl-2-C-methyl-D-erythritol kinase: OXB_1021.
5) 2-Phospho-4-(cytidine 5'-diphospho)-2-C-methyl-D-erythritol => 2-C-Methyl-D-erythritol 2,4-cyclodiphosphate. 2-Phospho-4-(cytidine 5'-diphospho)-2-C-methyl-D-erythritol <=> 2-C-Methyl-D-erythritol 2,4-cyclodiphosphate + CMP (R05637, EC 4.6.1.12). Catalysed by 2-C-methyl-D-erythritol 2,4-cyclodiphosphate synthase: OXB_0732.
6) 2-C-Methyl-D-erythritol 2,4-cyclodiphosphate => 1-Hydroxy-2-methyl-2-butenyl 4-diphosphate. 2-C-Methyl-D-erythritol 2,4-cyclodiphosphate + 2 Reduced ferredoxin <=> 1-Hydroxy-2-methyl-2-butenyl 4-diphosphate + H2O + 2 Oxidized ferredoxin (R08689, EC 1.17.7.1). Catalysed by (E)-4-hydroxy-3-methylbut-2-enyl-diphosphate synthase: OXB_2910. Alternatively: 1-Hydroxy-2-methyl-2-butenyl 4-diphosphate + H2O + Oxidized flavodoxin <=> 2-C-Methyl-D-erythritol 2,4-cyclodiphosphate + Reduced flavodoxin (R10859, EC 1.17.7.3). Catalysed by (E)-4-hydroxy-3-methylbut-2-enyl-diphosphate synthase: OXB_2910.
7) 1-Hydroxy-2-methyl-2-butenyl 4-diphosphate => Isopentenyl diphosphate. 1-Hydroxy-2-methyl-2-butenyl 4-diphosphate + 2 Reduced ferredoxin + 2 H+ <=> Isopentenyl diphosphate + 2 Oxidized ferredoxin + H2O (R05884, EC 1.17.7.4). Catalysed by 4-hydroxy-3-methylbut-2-en-1-yl diphosphate reductase: OXB_2925.
8) Isopentenyl diphosphate <=> Dimethylallyl diphosphate (R01123, EC 5.3.3.2). Catalysed by isopentenyl-diphosphate Delta-isomerase: OXB_0647.

C10-C20 isoprenoid biosynthesis, bacteria (module M00364, complete in this genome):
1) Dimethylallyl diphosphate + Isopentenyl diphosphate => Geranyl diphosphate. Dimethylallyl diphosphate + Isopentenyl diphosphate <=> Diphosphate + Geranyl diphosphate (R01658, EC 2.5.1.1). Catalysed by geranylgeranyl diphosphate synthase, type II: OXB_2744.
2) Geranyl diphosphate + Isopentenyl diphosphate => trans,trans-Farnesyl diphosphate. Geranyl diphosphate + Isopentenyl diphosphate <=> Diphosphate + trans,trans-Farnesyl diphosphate (R02003, EC 2.5.1.10). Catalysed by geranylgeranyl diphosphate synthase, type II: OXB_2744.
3) trans,trans-Farnesyl diphosphate + Isopentenyl diphosphate => Geranylgeranyl diphosphate. trans,trans-Farnesyl diphosphate + Isopentenyl diphosphate <=> Diphosphate + Geranylgeranyl diphosphate (R02061, EC 2.5.1.29). Catalysed by geranylgeranyl diphosphate synthase, type II: OXB_2744.

Further reactions:
* Acetyl-CoA <=> Acetoacetyl-CoA. 2 Acetyl-CoA <=> CoA + Acetoacetyl-CoA (R00238, EC 2.3.1.9). Catalysed by acetyl-CoA C-acetyltransferase: OXB_0597, OXB_1400, OXB_2146, OXB_2681.
* 1-Hydroxy-2-methyl-2-butenyl 4-diphosphate => Dimethylallyl diphosphate. Dimethylallyl diphosphate + 2 Oxidized ferredoxin + H2O <=> 1-Hydroxy-2-methyl-2-butenyl 4-diphosphate + 2 Reduced ferredoxin + 2 H+ (R08210, EC 1.17.7.4). Catalysed by 4-hydroxy-3-methylbut-2-en-1-yl diphosphate reductase: OXB_2925.
* trans,trans-Farnesyl diphosphate => di-trans,poly-cis-Undecaprenyl diphosphate. trans,trans-Farnesyl diphosphate + 8 Isopentenyl diphosphate <=> di-trans,poly-cis-Undecaprenyl diphosphate + 8 Diphosphate (R06447, EC 2.5.1.31). Catalysed by undecaprenyl diphosphate synthase: OXB_2078.
* trans,trans-Farnesyl diphosphate => all-trans-Heptaprenyl diphosphate. trans,trans-Farnesyl diphosphate + 4 Isopentenyl diphosphate <=> all-trans-Heptaprenyl diphosphate + 4 Diphosphate (R09247, EC 2.5.1.30). Catalysed by heptaprenyl diphosphate synthase component 1: OXB_2339; heptaprenyl diphosphate synthase component 2: OXB_2341.

Modules complete in this genome:
* C10-C20 isoprenoid biosynthesis, bacteria (M00364)
* C5 isoprenoid biosynthesis, non-mevalonate pathway (M00096)
